JX_bin_27_pep (JianfengLiu1/Biohydrogen_GEMs_iMeta): genome-scale metabolic model of an organism or community that the file does not name
File JX_bin_27_pep.xml in the GitHub repository JianfengLiu1/Biohydrogen_GEMs_iMeta.

The model has 1010 reactions, 720 metabolites and 325 genes. Metabolites by compartment: cytosol 521, extracellular space 147, periplasm 52.
The model file names no subsystems; reactions are grouped by the subsystem or pathway that their identifiers have in BiGG, VMH, KEGG or MetaCyc, so a group may be only a fragment of its pathway.

Subsystems (reactions, genes):
- Exchange and demand reactions: 148, 0
- Transport: 92, 48
- Cofactor and Prosthetic Group Biosynthesis: 67, 37
- Nucleotide Salvage Pathway: 61, 32
- Membrane Lipid Metabolism: 33, 12
- Amino Acid Metabolism: 30, 5
- Cell Envelope Biosynthesis: 27, 21
- Purine and Pyrimidine Biosynthesis: 24, 15
- Transport, Inner Membrane: 24, 19
- Transport, Outer Membrane Porin: 22, 0
- Alternate Carbon Metabolism: 21, 17
- Arginine and proline metabolism: 20, 14
- Transport, extracellular: 20, 6
- Valine, leucine, and isoleucine metabolism: 18, 13
- Threonine and Lysine Metabolism: 15, 12
- Tyrosine, Tryptophan, and Phenylalanine Metabolism: 15, 8
- Glycolysis / Gluconeogenesis: 15, 16
- Inorganic Ion Transport and Metabolism: 14, 6
- Reactions with no subsystem: 13, 4
- Nucleotide Metabolism: 13, 8
- Methionine Metabolism: 13, 6
- Murein Biosynthesis: 12, 4
- Lipids: 10, 9
- ATP-driven transport: 10, 9
- Pentose phosphate pathway: 10, 8
- Amino acids and related molecules: 9, 8
- Histidine metabolism: 9, 5
- Oxidative Phosphorylation: 9, 5
- Folate Metabolism: 9, 8
- Cofactor and Prosthetic Group Metabolism: 9, 4
- Vitamins and Cofactor Biosynthesis: 8, 3
- Butanoate metabolism: 7, 3
- Murein Recycling: 7, 1
- Purine metabolism: 7, 5
- Cysteine Metabolism: 7, 4
- Glycine and Serine Metabolism: 7, 5
- Central Metabolism: 6, 2
- Lysine biosynthesis: 6, 2
- Citric Acid Cycle: 6, 3
- Alanine and Aspartate Metabolism: 6, 5
- Pyruvate metabolism: 6, 9
- Aromatic Compound degradation: 6, 1
- Pyrimidine metabolism: 6, 5
- Metabolite Repair: 6, 1
- Fatty Acid Degradation: 5, 3
- Valine, leucine and isoleucine degradation: 5, 6
- Glutamate metabolism: 5, 8
- Oxidoreduction of electron transfer metabolites: 4, 9
- Folate biosynthesis: 4, 1
- Fatty acid activation: 4, 2
- Nitrogen metabolism: 4, 1
- Thiamine metabolism: 4, 1
- Wood Ljungadhl Pathway: 4, 0
- Transport of unknown mechanism: 3, 0
- Secondary transporters: 3, 2
- Riboflavin metabolism: 3, 3
- Ubiquinone and other terpenoid-quinone biosynthesis: 3, 0
- Energy Metabolism: 3, 2
- Terpenoid backbone biosynthesis: 3, 2
- Fatty acid synthesis: 3, 5
- PHAs Metabolism: 2, 0
- Methylglyoxal Metabolism: 2, 1
- Selenoamino acid metabolism: 2, 1
- Nucleotides: 2, 1
- Transport, Outer Membrane: 2, 0
- Membrane bioenergetics: 2, 1
- Fatty Acid Metabolism: 2, 0
- Fructose and mannose metabolism: 2, 3
- One carbon pool by folate: 2, 2
- Amino acid metabolism: Valine, Leucine and Isoleucine biosynthesis: 2, 1
- Channel-type facilitator: 2, 2
- Biomass and maintenance functions: 2, 1
- Anaplerotic Reactions: 2, 1
- Phenylalanine, tyrosine and tryptophan biosynthesis: 2, 0
- PEP-dependent transporter: 2, 0
- Pantothenate and CoA biosynthesis: 1, 1
- Alternate Carbon, Butanediol Metabolism: 1, 1
- Vitamins & Cofactor Biosynthesis: 1, 0
- Coenzymes and prosthetic groups: 1, 1
- IMP Biosynthesis: 1, 1
- Alternate Carbon and Nitrogen source, D Amino acids Metabolism: 1, 0
- Methane metabolism: 1, 2
- Iron uptake and metabolism: 1, 0
- Cholesterol metabolism: 1, 1
- Glycine, serine and threonine metabolism: 1, 2
- Vitamin B12 and protoheme metabolism: 1, 1
- Carbohydrate Metabolism: 1, 0
- Glyoxylate and dicarboxylate metabolism: 1, 1
- Teichoic acid biosynthesis: 1, 1
- Citrate cycle (TCA cycle): 1, 1
- Fatty acid elongation: 1, 5
- NAD Metabolism: 1, 1
- Nitrite metabolism: 1, 1
- Other: 1, 0
- Stickland Reaction: 1, 0
- Vitamin B6 metabolism: 1, 0
- TCA cycle: 1, 2
- Glycolysis: 1, 1
- Propanoate metabolism: 1, 1
- Nucleotides and nucleic acids: 1, 1
- Purine metabolism (De novo): 1, 1
- MAL transport: 1, 0
- Sulfur metabolism: 1, 0
- Sulfur Cysteine and methionine metabolism: 1, 0
- Tryptophan metabolism: 1, 1
- Amino sugar and nucleotide sugar metabolism: 1, 1
- Ubiquinone Biosynthesis: 1, 0
- Cofactor and Prosthetic Group Biosynthesis, Thiamine Metabolism: 1, 0
- Intracellular demand: 1, 0
- Nicotinate and nicotinamide metabolism: 1, 0
- Glycerophospholipid metabolism: 1, 0
- Glycerolipid metabolism: 1, 0

Biomass reaction Biomass reaction: 0.000223 10-Formyltetrahydrofolate + 0.513689 L-Alanine + 0.000223 S-Adenosyl-L-methionine + 0.295792 L-Arginine + 0.241055 L-Asparagine + 0.241055 L-Aspartate + 54.1248 ATP + 0.005205 Calcium + 0.005205 Chloride + 0.000576 Coenzyme A + 0.0001 Co2+ + 0.133508 CTP + 0.000709 Copper + 0.09158 L-Cysteine + 0.026166 DATP + 0.027017 DCTP + 0.027017 DGTP + 0.026166 DTTP + 0.000223 Flavin adenine dinucleotide oxidized + 0.006715 Fe2+ + 0.007808 Iron (Fe3+) + 0.26316 L-Glutamine + 0.26316 L-Glutamate + 0.612638 Glycine + 0.215096 GTP + 48.6015 H2O + 0.094738 L-Histidine + 0.290529 L-Isoleucine + 0.195193 Potassium + 0.450531 L-Leucine + 0.343161 L-Lysine + 0.153686 L-Methionine + 0.008675 Magnesium + 0.000223 5,10-Methylenetetrahydrofolate + 0.000691 Manganese + 0.0001 Menaquinol 8 + 0.001831 Nicotinamide adenine dinucleotide + 0.000447 Nicotinamide adenine dinucleotide phosphate + 0.185265 L-Phenylalanine + 0.221055 L-Proline + 0.000223 Pyridoxal 5'-phosphate + 0.000223 Riboflavin C17H20N4O6 + 0.215792 L-Serine + 0.004338 Sulfate + 0.000223 5,6,7,8-Tetrahydrofolate + 0.000223 Thiamine diphosphate + 0.253687 L-Threonine + 0.056843 L-Tryptophan + 0.137896 L-Tyrosine + 0.1 Undecaprenyl-diphospho-N-acetylmuramoyl-(N-acetylglucosamine)-L-ala-D-glu-meso-2,6-diaminopimeloyl-D-ala-D-ala + 0.144104 UTP + 0.423162 L-Valine + 0.000341 Zinc => 53.95 ADP + 53.95 H+ + 53.9457 Phosphate + 0.773903 Diphosphate